Blood Group Biosynthesis in an organism or community that the file does not name
Subsystem of Model Exported from COBRA Toolbox (davissineath/oncovirus-hpv), a genome-scale metabolic model of an organism or community that the file does not name. It holds 46 reactions and 11 genes.
The model file names no subsystems; reactions are grouped by the subsystem or pathway that their identifiers have in BiGG, VMH, KEGG or MetaCyc, so a group may be only a fragment of its pathway.

1. UDP-GlcNAc:betaGal beta-1,3-N-acetylglucosaminyltransferase 5
   beta-D-galactosyl-(1->4)-beta-D-glucosyl-(1<->1)-N-acylsphingosine + UDP-N-acetyl-alpha-D-glucosamine(2-) => N-acetyl-beta-D-glucosaminyl-(1->3)-beta-D-galactosyl-(1->4)-beta-D-glucosylceramide + H+ + UDP(3-)  (Golgi apparatus)
   Genes: HGNC:15684

2. Beta galactosyltransferase
   N-acetyl-beta-D-glucosaminyl-(1->3)-beta-D-galactosyl-(1->4)-beta-D-glucosylceramide + UDP-D-galactose(2-) => Lc4Cer + H+ + UDP(3-)  (Golgi apparatus)

3. Galactoside 2-alpha-L-fucosyltransferase 1, EC 2.4.1.69
   Lc4Cer + GDP-L-fucose(2-) => alpha-L-Fuc-(1->2)-beta-D-Gal-(1->3)-beta-D-GlcNAc-(1->4)-beta-D-Gal-(1->4)-beta-D-Glc-(1->1')-Cer + GDP(3-) + H+  (Golgi apparatus)
   Genes: HGNC:4012

4. ABO blood group (transferase A, alpha 1-3-N-acetylgalactosaminyltransferase; transferase B, alpha 1-3-galactosyltransferase)
   alpha-L-Fuc-(1->2)-beta-D-Gal-(1->3)-beta-D-GlcNAc-(1->4)-beta-D-Gal-(1->4)-beta-D-Glc-(1->1')-Cer + UDP-N-acetyl-D-galactosamine(2-) => alpha-D-GalNAc-(1->3)-[alpha-L-Fuc-(1->2)]-beta-D-Gal-(1->3)-beta-D-GlcNAc-(1->3)-beta-D-Gal-(1->4)-beta-D-Glc-(1->1')-Cer + H+ + UDP(3-)  (Golgi apparatus)
   Genes: HGNC:79

5. UDP-GlcNAc:betaGal beta-1,3-N-acetylglucosaminyltransferase 3, Golgi apparatus
   alpha-D-GalNAc-(1->3)-[alpha-L-Fuc-(1->2)]-beta-D-Gal-(1->3)-beta-D-GlcNAc-(1->3)-beta-D-Gal-(1->4)-beta-D-Glc-(1->1')-Cer + UDP-D-galactose(2-) => alpha-D-GalNAc-(1->3)-[alpha-L-Fuc-(1->2)]-beta-D-Gal-(1->3)-beta-D-GlcNAc-(1->3)-alpha-D-Gal-(1->4)-beta-D-Gal-(1->4)-beta-D-Glc-(1->1')-Cer + H+ + UDP(3-)  (Golgi apparatus)
   Genes: HGNC:13528

6. Galactoside 2-alpha-L-fucosyltransferase 1
   alpha-D-GalNAc-(1->3)-[alpha-L-Fuc-(1->2)]-beta-D-Gal-(1->3)-beta-D-GlcNAc-(1->3)-alpha-D-Gal-(1->4)-beta-D-Gal-(1->4)-beta-D-Glc-(1->1')-Cer + GDP-L-fucose(2-) => alpha-Fuc-(1->2)-[alpha-Fuc-(1->2)-beta-Gal-(1->3)-alpha-GalNAc-(1->3)]-beta-Gal-(1->4)-beta-GlcNAc-(1->3)-beta-Gal-(1->4)-beta-Glc-(1<->1')-Cer + GDP(3-) + H+  (Golgi apparatus)
   Genes: HGNC:4012

7. ABO blood group (transferase A, alpha 1-3-N-acetylgalactosaminyltransferase; transferase B, alpha 1-3-galactosyltransferase)
   alpha-Fuc-(1->2)-[alpha-Fuc-(1->2)-beta-Gal-(1->3)-alpha-GalNAc-(1->3)]-beta-Gal-(1->4)-beta-GlcNAc-(1->3)-beta-Gal-(1->4)-beta-Glc-(1<->1')-Cer + UDP-N-acetyl-D-galactosamine(2-) => alpha-GalNAc-(1->3)-[alpha-Fuc-(1->2)]-beta-Gal-(1->3)-alpha-GalNAc-(1->3)-[alpha-Fuc-(1->2)]-beta-Gal-(1->4)-beta-GlcNAc-(1->3)-beta-Gal-(1->4)-beta-Glc-(1->1')-Cer + H+ + UDP(3-)  (Golgi apparatus)
   Genes: HGNC:79

8. fucosyltransferase 3 (galactoside 3(4)-L-fucosyltransferase, Lewis blood group included) 1
   alpha-D-GalNAc-(1->3)-[alpha-L-Fuc-(1->2)]-beta-D-Gal-(1->3)-beta-D-GlcNAc-(1->3)-beta-D-Gal-(1->4)-beta-D-Glc-(1->1')-Cer + GDP-L-fucose(2-) => alpha-D-GalNAc-(1->3)-[alpha-L-Fuc-(1->2)]-beta-D-Gal-(1->3)-[alpha-L-Fuc-(1->4)]-beta-D-GlcNAc-(1->3)-beta-D-Gal-(1->4)-beta-D-Glc-(1->1')-Cer + GDP(3-) + H+  (Golgi apparatus)
   Genes: HGNC:4014

9. ABO blood group (transferase A, alpha 1-3-N-acetylgalactosaminyltransferase; transferase B, alpha 1-3-galactosyltransferase)
   alpha-L-Fuc-(1->2)-beta-D-Gal-(1->3)-beta-D-GlcNAc-(1->4)-beta-D-Gal-(1->4)-beta-D-Glc-(1->1')-Cer + UDP-D-galactose(2-) => alpha-D-Galp-(1->3)-[alpha-L-Fucp-(1->2)]-beta-D-Galp-(1->3)-beta-D-GlcpNAc-(1->3)-beta-D-Galp-(1->4)-beta-D-Glcp-(1->1')-Cer + H+ + UDP(3-)  (Golgi apparatus)
   Genes: HGNC:79

10. fucosyltransferase 3 (galactoside 3(4)-L-fucosyltransferase, Lewis blood group included) 1
   alpha-D-Galp-(1->3)-[alpha-L-Fucp-(1->2)]-beta-D-Galp-(1->3)-beta-D-GlcpNAc-(1->3)-beta-D-Galp-(1->4)-beta-D-Glcp-(1->1')-Cer + GDP-L-fucose(2-) => (Gal)3 (Glc)1 (GlcNAc)1 (LFuc)2 (Cer)1 + GDP(3-) + H+  (Golgi apparatus)
   Genes: HGNC:4014

11. fucosyltransferase 3 (galactoside 3(4)-L-fucosyltransferase, Lewis blood group included) 1
   alpha-L-Fuc-(1->2)-beta-D-Gal-(1->3)-beta-D-GlcNAc-(1->4)-beta-D-Gal-(1->4)-beta-D-Glc-(1->1')-Cer + GDP-L-fucose(2-) => Leb glycolipid + GDP(3-) + H+  (Golgi apparatus)
   Genes: HGNC:4014

12. fucosyltransferase 3 (galactoside 3(4)-L-fucosyltransferase, Lewis blood group included) 1
   Lc4Cer + GDP-L-fucose(2-) => Lea glycolipid + GDP(3-) + H+  (Golgi apparatus)
   Genes: HGNC:4014

13. ST3 beta-galactoside alpha-2,3-sialyltransferase 3
   CMP-N-acetyl-beta-neuraminate(2-) + Lc4Cer => (Gal)3 (Glc)1 (GlcNAc)1 (Cer)1 + CMP(2-) + H+  (Golgi apparatus)
   Genes: HGNC:10866

14. fucosyltransferase 3 (galactoside 3(4)-L-fucosyltransferase, Lewis blood group included) 1
   (Gal)3 (Glc)1 (GlcNAc)1 (Cer)1 + GDP-L-fucose(2-) => IV3-a-Neu5Ac,III4-a-Fuc-Lc4Cer + GDP(3-) + H+  (Golgi apparatus)
   Genes: HGNC:4014

15. UDP-GlcNAc:betaGal beta-1,3-N-acetylglucosaminyltransferase 3, Golgi apparatus
   N-acetyl-beta-D-glucosaminyl-(1->3)-beta-D-galactosyl-(1->4)-beta-D-glucosylceramide + UDP-D-galactose(2-) => beta-D-galactosyl-(1->4)-N-acetyl-beta-D-glucosaminyl-(1->3)-beta-D-galactosyl-(1->4)-beta-D-glucosylceramide + H+ + UDP(3-)  (Golgi apparatus)
   Genes: HGNC:13528

16. UDP-GlcNAc:betaGal beta-1,3-N-acetylglucosaminyltransferase 1
   beta-D-galactosyl-(1->4)-N-acetyl-beta-D-glucosaminyl-(1->3)-beta-D-galactosyl-(1->4)-beta-D-glucosylceramide + UDP-N-acetyl-alpha-D-glucosamine(2-) => N-acetyl-beta-D-glucosaminyl-(1->3)-beta-D-galactosyl-(1->4)-N-acetyl-beta-D-glucosaminyl-(1->3)-beta-D-galactosyl-(1->4)-beta-D-glucosylceramide + H+ + UDP(3-)  (Golgi apparatus)
   Genes: HGNC:15629

17. UDP-GlcNAc:betaGal beta-1,3-N-acetylglucosaminyltransferase 3, Golgi apparatus
   N-acetyl-beta-D-glucosaminyl-(1->3)-beta-D-galactosyl-(1->4)-N-acetyl-beta-D-glucosaminyl-(1->3)-beta-D-galactosyl-(1->4)-beta-D-glucosylceramide + UDP-D-galactose(2-) => beta-D-Gal-(1->4)-beta-D-GlcNAc-(1->3)-beta-D-Gal-(1->4)-beta-D-GlcNAc-(1->3)-beta-D-Gal-(1->4)-beta-D-Glc-(1<->1')-Cer + H+ + UDP(3-)  (Golgi apparatus)
   Genes: HGNC:13528

18. UDP-GlcNAc:betaGal beta-1,3-N-acetylglucosaminyltransferase 1
   beta-D-Gal-(1->4)-beta-D-GlcNAc-(1->3)-beta-D-Gal-(1->4)-beta-D-GlcNAc-(1->3)-beta-D-Gal-(1->4)-beta-D-Glc-(1<->1')-Cer + UDP-N-acetyl-alpha-D-glucosamine(2-) => beta-D-GlcNAc-(1->3)-[beta-D-Gal-(1->4)-beta-D-GlcNAc-(1->6)]-beta-D-Gal-(1->4)-beta-D-GlcNAc-(1->3)-beta-D-Gal-(1->4)-beta-D-Glc-(1<->1')-Cer + H+ + UDP(3-)  (Golgi apparatus)
   Genes: HGNC:15629

19. UDP-GlcNAc:betaGal beta-1,3-N-acetylglucosaminyltransferase 3, Golgi apparatus
   beta-D-GlcNAc-(1->3)-[beta-D-Gal-(1->4)-beta-D-GlcNAc-(1->6)]-beta-D-Gal-(1->4)-beta-D-GlcNAc-(1->3)-beta-D-Gal-(1->4)-beta-D-Glc-(1<->1')-Cer + UDP-D-galactose(2-) => nLc8Cer + H+ + UDP(3-)  (Golgi apparatus)
   Genes: HGNC:13528

20. Alpha-(1,3)-fucosyltransferase
   nLc8Cer + GDP-L-fucose(2-) => beta-D-Gal-(1->4)-beta-D-GlcNAc-(1->3)-[alpha-L-Fuc-(1->2)-beta-D-Gal-(1->4)-beta-D-GlcNAc-(1->6)]-beta-D-Gal-(1->4)-beta-D-GlcNAc-(1->3)-beta-D-Gal-(1->4)-beta-D-Glc-(1<->1')-Cer + GDP(3-) + H+  (Golgi apparatus)
   Genes: HGNC:4020

21. Alpha-(1,3)-fucosyltransferase
   beta-D-Gal-(1->4)-beta-D-GlcNAc-(1->3)-[alpha-L-Fuc-(1->2)-beta-D-Gal-(1->4)-beta-D-GlcNAc-(1->6)]-beta-D-Gal-(1->4)-beta-D-GlcNAc-(1->3)-beta-D-Gal-(1->4)-beta-D-Glc-(1<->1')-Cer + GDP-L-fucose(2-) => (Gal)4 (Glc)1 (GlcNAc)3 (LFuc)2 (Cer)1 + GDP(3-) + H+  (Golgi apparatus)
   Genes: HGNC:4020

22. Alpha-(1,3)-fucosyltransferase
   (Gal)4 (Glc)1 (GlcNAc)3 (LFuc)2 (Cer)1 + GDP-L-fucose(2-) => (Gal)4 (Glc)1 (GlcNAc)3 (LFuc)3 (Cer)1 + GDP(3-) + H+  (Golgi apparatus)
   Genes: HGNC:4020

23. Galactoside 2-alpha-L-fucosyltransferase 1
   beta-D-Gal-(1->4)-beta-D-GlcNAc-(1->3)-beta-D-Gal-(1->4)-beta-D-GlcNAc-(1->3)-beta-D-Gal-(1->4)-beta-D-Glc-(1<->1')-Cer + GDP-L-fucose(2-) => alpha-L-Fuc-(1->2)-beta-D-Gal-(1->4)-beta-D-GlcNAc-(1->3)-beta-D-Gal-(1->4)-beta-D-GlcNAc-(1->3)-beta-D-Gal-(1->4)-beta-D-Glc-(1->1')-Cer + GDP(3-) + H+  (Golgi apparatus)
   Genes: HGNC:4012

24. ABO blood group (transferase A, alpha 1-3-N-acetylgalactosaminyltransferase; transferase B, alpha 1-3-galactosyltransferase)
   alpha-L-Fuc-(1->2)-beta-D-Gal-(1->4)-beta-D-GlcNAc-(1->3)-beta-D-Gal-(1->4)-beta-D-GlcNAc-(1->3)-beta-D-Gal-(1->4)-beta-D-Glc-(1->1')-Cer + UDP-N-acetyl-D-galactosamine(2-) => alpha-D-GalNAc-(1->3)-[alpha-L-Fuc-(1->2)]-beta-D-Gal-(1->4)-beta-D-GlcNAc-(1->3)-beta-D-Gal-(1->4)-beta-D-GlcNAc-(1->3)-beta-D-Gal-(1->4)-beta-D-Glc-(1->1')-Cer + H+ + UDP(3-)  (Golgi apparatus)
   Genes: HGNC:79

25. UDP-GlcNAc:betaGal beta-1,3-N-acetylglucosaminyltransferase 3, Golgi apparatus
   alpha-D-GalNAc-(1->3)-[alpha-L-Fuc-(1->2)]-beta-D-Gal-(1->4)-beta-D-GlcNAc-(1->3)-beta-D-Gal-(1->4)-beta-D-GlcNAc-(1->3)-beta-D-Gal-(1->4)-beta-D-Glc-(1->1')-Cer + UDP-D-galactose(2-) => (Gal)4 (GalNAc)1 (Glc)1 (GlcNAc)2 (LFuc)1 (Cer)1 + H+ + UDP(3-)  (Golgi apparatus)
   Genes: HGNC:13528

26. Galactoside 2-alpha-L-fucosyltransferase 1
   (Gal)4 (GalNAc)1 (Glc)1 (GlcNAc)2 (LFuc)1 (Cer)1 + GDP-L-fucose(2-) => (Gal)4 (GalNAc)1 (Glc)1 (GlcNAc)2 (LFuc)2 (Cer)1 + GDP(3-) + H+  (Golgi apparatus)
   Genes: HGNC:4012

27. ABO blood group (transferase A, alpha 1-3-N-acetylgalactosaminyltransferase; transferase B, alpha 1-3-galactosyltransferase)
   (Gal)4 (GalNAc)1 (Glc)1 (GlcNAc)2 (LFuc)2 (Cer)1 + UDP-N-acetyl-D-galactosamine(2-) => Type IIIAb + H+ + UDP(3-)  (Golgi apparatus)
   Genes: HGNC:79

28. ABO blood group (transferase A, alpha 1-3-N-acetylgalactosaminyltransferase; transferase B, alpha 1-3-galactosyltransferase)
   alpha-L-Fuc-(1->2)-beta-D-Gal-(1->4)-beta-D-GlcNAc-(1->3)-beta-D-Gal-(1->4)-beta-D-GlcNAc-(1->3)-beta-D-Gal-(1->4)-beta-D-Glc-(1->1')-Cer + UDP-D-galactose(2-) => (Gal)4 (Glc)1 (GlcNAc)2 (LFuc)1 (Cer)1 + H+ + UDP(3-)  (Golgi apparatus)
   Genes: HGNC:79

29. Alpha-(1,3)-fucosyltransferase
   alpha-L-Fuc-(1->2)-beta-D-Gal-(1->4)-beta-D-GlcNAc-(1->3)-beta-D-Gal-(1->4)-beta-D-GlcNAc-(1->3)-beta-D-Gal-(1->4)-beta-D-Glc-(1->1')-Cer + GDP-L-fucose(2-) => (Gal)3 (Glc)1 (GlcNAc)2 (LFuc)2 (Cer)1 + GDP(3-) + H+  (Golgi apparatus)
   Genes: HGNC:4020

30. Alpha-(1,3)-fucosyltransferase
   (Gal)3 (Glc)1 (GlcNAc)2 (LFuc)2 (Cer)1 + GDP-L-fucose(2-) => (Gal)3 (Glc)1 (GlcNAc)2 (LFuc)3 (Cer)1 + GDP(3-) + H+  (Golgi apparatus)
   Genes: HGNC:4020

31. Alpha-(1,3)-fucosyltransferase
   beta-D-Gal-(1->4)-beta-D-GlcNAc-(1->3)-beta-D-Gal-(1->4)-beta-D-GlcNAc-(1->3)-beta-D-Gal-(1->4)-beta-D-Glc-(1<->1')-Cer + GDP-L-fucose(2-) => V3Fuc-nLc6Cer + GDP(3-) + H+  (Golgi apparatus)
   Genes: HGNC:4020

32. Alpha-(1,3)-fucosyltransferase
   V3Fuc-nLc6Cer + GDP-L-fucose(2-) => V3Fuc,III3Fuc-nLc6Cer + GDP(3-) + H+  (Golgi apparatus)
   Genes: HGNC:4020

33. Alpha-(1,3)-fucosyltransferase
   beta-D-Gal-(1->4)-beta-D-GlcNAc-(1->3)-beta-D-Gal-(1->4)-beta-D-GlcNAc-(1->3)-beta-D-Gal-(1->4)-beta-D-Glc-(1<->1')-Cer + GDP-L-fucose(2-) => III3Fuc-nLc6Cer + GDP(3-) + H+  (Golgi apparatus)
   Genes: HGNC:4020

34. N-acetyllactosaminide beta-1,6-N-acetylglucosaminyl-transferase
   beta-D-Gal-(1->4)-beta-D-GlcNAc-(1->3)-beta-D-Gal-(1->4)-beta-D-GlcNAc-(1->3)-beta-D-Gal-(1->4)-beta-D-Glc-(1<->1')-Cer + UDP-N-acetyl-alpha-D-glucosamine(2-) => beta-D-Gal-(1->4)-beta-D-GlcNAc-(1->3)-[beta-D-GlcNAc-(1->6)]-beta-D-Gal-(1->4)-beta-D-GlcNAc-(1->3)-beta-D-Gal-(1->4)-beta-D-Glc-(1<->1')-Cer + H+ + UDP(3-)  (Golgi apparatus)
   Genes: HGNC:4204

35. UDP-GlcNAc:betaGal beta-1,3-N-acetylglucosaminyltransferase 3, Golgi apparatus
   beta-D-Gal-(1->4)-beta-D-GlcNAc-(1->3)-[beta-D-GlcNAc-(1->6)]-beta-D-Gal-(1->4)-beta-D-GlcNAc-(1->3)-beta-D-Gal-(1->4)-beta-D-Glc-(1<->1')-Cer + UDP-D-galactose(2-) => beta-D-Gal-(1->4)-beta-D-GlcNAc-(1->3)-[beta-D-Gal-(1->4)-beta-D-GlcNAc-(1->6)]-beta-D-Gal-(1->4)-beta-D-GlcNAc-(1->3)-beta-D-Gal-(1->4)-beta-D-Glc-(1<->1')-Cer + H+ + UDP(3-)  (Golgi apparatus)
   Genes: HGNC:13528

36. Galactoside 2-alpha-L-fucosyltransferase 1
   beta-D-Gal-(1->4)-beta-D-GlcNAc-(1->3)-[beta-D-Gal-(1->4)-beta-D-GlcNAc-(1->6)]-beta-D-Gal-(1->4)-beta-D-GlcNAc-(1->3)-beta-D-Gal-(1->4)-beta-D-Glc-(1<->1')-Cer + 2 GDP-L-fucose(2-) => alpha-L-Fuc-(1->2)-beta-D-Gal-(1->4)-beta-D-GlcNAc-(1->3)-[alpha-L-Fuc-(1->2)-beta-D-Gal-(1->4)-beta-D-GlcNAc-(1->6)]-beta-D-Gal-(1->4)-beta-D-GlcNAc-(1->3)-beta-D-Gal-(1->4)-beta-D-Glc-(1<->1')-Cer + 2 GDP(3-) + 2 H+  (Golgi apparatus)
   Genes: HGNC:4012

37. ABO blood group (transferase A, alpha 1-3-N-acetylgalactosaminyltransferase; transferase B, alpha 1-3-galactosyltransferase)
   alpha-L-Fuc-(1->2)-beta-D-Gal-(1->4)-beta-D-GlcNAc-(1->3)-[alpha-L-Fuc-(1->2)-beta-D-Gal-(1->4)-beta-D-GlcNAc-(1->6)]-beta-D-Gal-(1->4)-beta-D-GlcNAc-(1->3)-beta-D-Gal-(1->4)-beta-D-Glc-(1<->1')-Cer + 2 UDP-D-galactose(2-) => alpha-D-Gal-(1->3)-beta-D-Gal-(1->4)-[alpha-L-Fuc-(1->3)]-beta-D-GlcNAc-(1->3)-[alpha-D-Gal-(1->3)-beta-D-Gal-(1->4)-[alpha-L-Fuc-(1->3)]-beta-D-GlcNAc-(1->6)]-beta-D-Gal-(1->4)-beta-D-GlcNAc-(1->3)-beta-D-Gal-(1->4)-beta-D-Glc-(1<->1')-Cer + 2 H+ + 2 UDP(3-)  (Golgi apparatus)
   Genes: HGNC:79

38. Type 2 lactosamine alpha-2,3-sialyltransferase
   CMP-N-acetyl-beta-neuraminate(2-) + beta-D-Gal-(1->4)-beta-D-GlcNAc-(1->3)-beta-D-Gal-(1->4)-beta-D-GlcNAc-(1->3)-beta-D-Gal-(1->4)-beta-D-Glc-(1<->1')-Cer => VI3NeuAc-nLc6Cer + CMP(2-) + H+  (Golgi apparatus)
   Genes: HGNC:18080

39. Galactoside 2-alpha-L-fucosyltransferase 1
   beta-D-galactosyl-(1->4)-N-acetyl-beta-D-glucosaminyl-(1->3)-beta-D-galactosyl-(1->4)-beta-D-glucosylceramide + GDP-L-fucose(2-) => Type IIH glycolipid + GDP(3-) + H+  (Golgi apparatus)
   Genes: HGNC:4012

40. ABO blood group (transferase A, alpha 1-3-N-acetylgalactosaminyltransferase; transferase B, alpha 1-3-galactosyltransferase)
   Type IIH glycolipid + UDP-D-galactose(2-) => (Gal)3 (Glc)1 (GlcNAc)1 (LFuc)1 (Cer)1 + H+ + UDP(3-)  (Golgi apparatus)
   Genes: HGNC:79

41. ABO blood group (transferase A, alpha 1-3-N-acetylgalactosaminyltransferase; transferase B, alpha 1-3-galactosyltransferase)
   Type IIH glycolipid + UDP-N-acetyl-D-galactosamine(2-) => alpha-D-GalNAc-(1->3)-[alpha-L-Fuc-(1->2)]-beta-D-Gal-(1->3)-beta-D-GlcNAc-(1->3)-beta-D-Gal-(1->4)-beta-D-Glc-(1->1')-Cer + H+ + UDP(3-)  (Golgi apparatus)
   Genes: HGNC:79

42. Alpha-(1,3)-fucosyltransferase
   Type IIH glycolipid + GDP-L-fucose(2-) => alpha-L-Fuc-(1->2)-beta-D-Gal-(1->4)-[alpha-L-Fuc-(1->3)]-beta-D-GlcNAc-(1->3)-beta-D-Gal-(1->4)-beta-D-Glc-(1->1')-Cer + GDP(3-) + H+  (Golgi apparatus)
   Genes: HGNC:4020

43. Alpha-(1,3)-fucosyltransferase
   beta-D-galactosyl-(1->4)-N-acetyl-beta-D-glucosaminyl-(1->3)-beta-D-galactosyl-(1->4)-beta-D-glucosylceramide + GDP-L-fucose(2-) => Lacto-N-fucopentaosyl III ceramide + GDP(3-) + H+  (Golgi apparatus)
   Genes: HGNC:4020

44. Type 2 lactosamine alpha-2,3-sialyltransferase, EC 2.4.99.10
   CMP-N-acetyl-beta-neuraminate(2-) + beta-D-galactosyl-(1->4)-N-acetyl-beta-D-glucosaminyl-(1->3)-beta-D-galactosyl-(1->4)-beta-D-glucosylceramide => alpha-Neup5NAc-(2->3)-beta-D-Galp-(1->4)-beta-D-GlcpNAc-(1->3)-beta-D-Galp-(1->4)-beta-D-Glcp-(1<->1')-Cer + CMP(2-)  (Golgi apparatus)
   Genes: HGNC:18080

45. Alpha-(1,3)-fucosyltransferase
   alpha-Neup5NAc-(2->3)-beta-D-Galp-(1->4)-beta-D-GlcpNAc-(1->3)-beta-D-Galp-(1->4)-beta-D-Glcp-(1<->1')-Cer + GDP-L-fucose(2-) => alpha-Neu5Ac-(2->3)-beta-D-Gal (1->4)-[alpha-L-Fuc-(1->3)]-beta-D-GlcNAc-(1->3)-beta-D-Gal-(1->4)-beta-D-Glc-(1<->1')-Cer + GDP(3-) + H+  (Golgi apparatus)
   Genes: HGNC:4020

46. Alpha-2,8-sialyltransferase 8E
   alpha-Neup5NAc-(2->3)-beta-D-Galp-(1->4)-beta-D-GlcpNAc-(1->3)-beta-D-Galp-(1->4)-beta-D-Glcp-(1<->1')-Cer + CMP-N-acetyl-beta-neuraminate(2-) => 3,8-LD1 + CMP(2-) + 2 H+  (Golgi apparatus)
   Genes: HGNC:17827

Genes: HGNC:79, HGNC:15629, HGNC:13528, HGNC:15684, HGNC:4012, HGNC:4014, HGNC:4020, HGNC:4204, HGNC:10866, HGNC:18080, HGNC:17827